Cardiolipin Biosynthesis CL(10:0/a-13:0/14:0/i-16:0) (SMP0601039)

Organism: Rattus norvegicus
Category: Metabolite Pathway / Metabolic
Propagated by homology from SMP0179177

Summary:
Cardiolipin (CL) is an important component of the inner mitochondrial membrane where it constitutes about 20% of the total lipid composition. It is essential for the optimal function of numerous enzymes that are involved in mitochondrial energy metabolism (Wikipedia). Cardiolipin biosynthesis occurs mainly in the mitochondria, but there also exists an alternative synthesis route for CDP-diacylglycerol that takes place in the endoplasmic reticulum. This second route may supplement this pathway. All membrane-localized enzymes are coloured dark green in the image. First, dihydroxyacetone phosphate (or glycerone phosphate) from glycolysis is used by the cytosolic enzyme glycerol-3-phosphate dehydrogenase [NAD(+)] to synthesize sn-glycerol 3-phosphate. Second, the mitochondrial outer membrane enzyme glycerol-3-phosphate acyltransferase esterifies an acyl-group to the sn-1 position of sn-glycerol 3-phosphate to form 1-acyl-sn-glycerol 3-phosphate (lysophosphatidic acid or LPA). Third, the enzyme 1-acyl-sn-glycerol-3-phosphate acyltransferase converts LPA into phosphatidic acid (PA or 1,2-diacyl-sn-glycerol 3-phosphate) by esterifying an acyl-group to the sn-2 position of the glycerol backbone. PA is then transferred to the inner mitochondrial membrane to continue cardiolipin synthesis. Fourth, magnesium-dependent phosphatidate cytidylyltransferase catalyzes the conversion of PA into CDP-diacylglycerol. Fifth, CDP-diacylglycerol--glycerol-3-phosphate 3-phosphatidyltransferase synthesizes phosphatidylglycerophosphate (PGP). Sixth, phosphatidylglycerophosphatase and protein-tyrosine phosphatase dephosphorylates PGP to form phosphatidylglycerol (PG). Last, cardiolipin synthase catalyzes the synthesis of cardiolipin by transferring a phosphatidyl group from a second CDP-diacylglycerol to PG. It requires a divalent metal cation cofactor.

References:
PMID 15057822, PMID 22673903, PMID 15489334, PMID 15632090